One subsystem of Gut microbiome atlas model msp_1276, a genome-scale metabolic model of Succinatimonas hippei (metagenomic species pangenome msp_1276): 7 reactions.
The model file names no subsystems; reactions are grouped by the subsystem or pathway that their identifiers have in BiGG, VMH, KEGG or MetaCyc, so a group may be only a fragment of its pathway.

1. Glycerol:NAD+ oxidoreductase, EC 1.1.1.1, 1.1.1.2, 1.1.1.21, 1.1.1.72
   NADH + H+ + D-Glyceraldehyde -> NAD + Glycerol  (cytosol)

2. Glycerol:NADP+ oxidoreductase, EC 1.1.1.1, 1.1.1.2, 1.1.1.21, 1.1.1.72
   NADPH + H+ + D-Glyceraldehyde -> NADP + Glycerol  (cytosol)

3. D-Glyceraldehyde:NAD+ oxidoreductase, EC 1.2.1.3
   H2O + NAD + D-Glyceraldehyde -> NADH + 2 H+ + Glycerate  (cytosol)

4. acyl-CoA:sn-glycerol-3-phosphate 1-O-acyltransferase, EC 2.3.1.15
   Glycerol-3-phosphate + Acyl-CoA -> CoA + 1-Acyl-sn-glycerol 3-phosphate  (cytosol)

5. 1-acylglycerol-3-phosphate O-acyltransferase, EC 2.3.1.51
   1-Acyl-sn-glycerol 3-phosphate + Acyl-CoA -> CoA + 1,2-diacyl-sn-glycerol 3-phosphate  (cytosol)

6. ATP:1,2-diacylglycerol 3-phosphotransferase, EC 2.7.1.107
   ATP + 1,2-Diacyl-sn-glycerol -> ADP + 1,2-diacyl-sn-glycerol 3-phosphate  (cytosol)

7. Digalactosyl-diacylglycerol galactohydrolase, EC 3.2.1.22
   H2O + DGDG -> Galactose + MGDG  (cytosol)

Subsystem: Glycerolipid metabolism